One subsystem of Rectum.out.p_ctg.gfa.seq.fa.len.linear.fa.bin.313 (ParkinsonLab/ChickenGIT_modeling), a genome-scale metabolic model of an organism or community that the file does not name: 3 reactions and 1 gene.

1. L-Tryptophan:2-oxoglutarate aminotransferase, EC 2.6.1.1, 2.6.1.57, 2.6.1.27
   2-Oxoglutarate + L-Tryptophan ⇌ L-Glutamate + Indolepyruvate  (cytosol)
   Genes: Rectum_out_p_ctg_gfa_seq_fa_len_linear_f_254563_255711

2. L-Phenylalanine:2-oxoglutarate aminotransferase, EC 2.6.1.1, 2.6.1.57, 2.6.1.27
   2-Oxoglutarate + L-Phenylalanine ⇌ L-Glutamate + Phenylpyruvate  (cytosol)
   Genes: Rectum_out_p_ctg_gfa_seq_fa_len_linear_f_254563_255711

3. 5-Hydroxy-L-tryptophan:2-oxoglutarate aminotransferase, EC 2.6.1.1, 2.6.1.57, 2.6.1.27
   2-Oxoglutarate + 5-Hydroxy-L-tryptophan ⇌ L-Glutamate + 5-Hydroxyindolepyruvate  (cytosol)
   Genes: Rectum_out_p_ctg_gfa_seq_fa_len_linear_f_254563_255711

Subsystem: L-phenylalanine degradation II (anaerobic)